Streptomycin biosynthesis in Corynebacterium glyciniphilum AJ 3170
Subsystem of KBase model GCF_000626675.1, a genome-scale metabolic model of Corynebacterium glyciniphilum AJ 3170. It holds 6 reactions and 7 genes.
The model file names no subsystems; reactions are grouped by the subsystem or pathway that their identifiers have in BiGG, VMH, KEGG or MetaCyc, so a group may be only a fragment of its pathway.

reaction | equation | compartment | EC | gene rule | PMID
dTTP:alpha-D-glucose-1-phosphate thymidylyltransferase | Glucose-1-phosphate + TTP ⇌ PPi + dTDPglucose | cytosol | 2.7.7.24 | CGLY_RS03295 | -
dTDPglucose 4,6-hydro-lyase | dTDPglucose → H2O + dTDP-4-oxo-6-deoxy-D-glucose | cytosol | 4.2.1.46 | CGLY_RS03265 | -
dTDP-4-dehydro-6-deoxy-D-glucose 3,5-epimerase | dTDP-4-oxo-6-deoxy-D-glucose ⇌ dTDP-4-oxo-L-rhamnose | cytosol | 5.1.3.13 | CGLY_RS03290 | -
dTDP-6-deoxy-L-mannose:NADP+ 4-oxidoreductase | NADP + dTDP-rhamnose ⇌ NADPH + H+ + dTDP-4-oxo-L-rhamnose | cytosol | 1.1.1.133 | CGLY_RS04545 | -
1D-myo-Inositol 3-phosphate phosphohydrolase | H2O + Inositol 3-phosphate → Phosphate + L-Inositol | cytosol | 3.1.3.25 | CGLY_RS09585 and CGLY_RS08045 | -
myo-Inositol:NAD+ 2-oxidoreductase | NAD + L-Inositol ⇌ NADH + H+ + 2-Inosose | cytosol | 1.1.1.18 | CGLY_RS10600 | -

Genes: CGLY_RS03290, CGLY_RS03265, CGLY_RS10600, CGLY_RS03295, CGLY_RS09585, CGLY_RS08045, CGLY_RS04545